One subsystem of TBhypo2152 (celawson87/reverseEcology), a genome-scale metabolic model of an organism or community that the file does not name: 3 reactions and 2 genes.
The model file names no subsystems; reactions are grouped by the subsystem or pathway that their identifiers have in BiGG, VMH, KEGG or MetaCyc, so a group may be only a fragment of its pathway.

1. Undecaprenyl-diphospho-N-acetylmuramoyl-(N-acetylglucosamine)-, EC 6.3.5.-
   ATP + NH3 + Undecaprenyl-diphospho-N-acetylmuramoyl-(N-acetylglucosamine)-L-alanyl-gamma-D-glutamyl-L-lysyl-D-alanyl-D-alanine -> ADP + Phosphate + H+ + Undecaprenyl-diphospho-N-acetylmuramoyl-(N-acetylglucosamine)-L-alanyl-D-isoglutaminyl-L-lysyl-D-alanyl-D-alanine  (cytosol)
   Genes: TBhypo2152_CDS_344

2. UDPMurAc(oyl-L-Ala-D-gamma-Glu-L-Lys-D-Ala-D-Ala):undecaprenyl-, EC 2.7.8.13
   Undecaprenylphosphate + UDP-N-acetylmuramoyl-L-alanyl-D-glutamyl-6-carboxy-L-lysyl-D-alanyl- D-alanine <-> UMP + Undecaprenyl-diphospho-N-acetylmuramoyl-L-alanyl-D-glutamyl-meso-2-6-diaminopimeloyl-D-alanyl-D-alanine  (cytosol)
   Genes: TBhypo2152_CDS_427

3. UDPMurAc(oyl-L-Ala-D-gamma-Glu-L-Lys-D-Ala-D-Ala):undecaprenyl-, EC 2.7.8.13
   Undecaprenylphosphate + UDPMurAc(oyl-L-Ala-D-gamma-Glu-L-Lys-D-Ala-D-Ala) <-> UMP + MurAc(oyl-L-Ala-D-gamma-Glu-L-Lys-D-Ala-D-Ala)-diphospho- undecaprenol  (cytosol)
   Genes: TBhypo2152_CDS_427

Genes: TBhypo2152_CDS_344, TBhypo2152_CDS_427

Subsystem: Peptidoglycan biosynthesis